Sulfur metabolism in Escherichia coli P0299483 2
Subsystem of AGORA2 Escherichia coli P0299483 2, a genome-scale metabolic model of Escherichia coli P0299483 2, version 2.01. It holds 8 reactions and 10 genes.

1. Adenosine phosphosulfate reductase (Menaquinol), EC 1.8.4.8
   Menaquinol 8 + Phosphoadenosine phosphosulfate => 2 H+ + Menaquinone 8 + adenosine 3,5-bismonophosphate(4-) + Sulfite  (cytosol)
   Genes: 1125649.3.3449_12.peg

2. sulfite reductase (NADPH2), EC 1.8.1.2
   5 H+ + 3 NADPH + Sulfite => 3 H2O + Hydrogen sulfide + 3 NADP+  (cytosol)
   Genes: 1125649.3.3450_14.peg or 1125649.3.3451_15.peg

3. Thiosulfate Sulfurtransferase, EC 2.8.1.1
   hydrogen cyanide + thiosulfate(2-) <=> H+ + Sulfite + thiocyanate  (cytosol)
   Genes: ECP02994832_RS04140
   MetaNetX MNXR68599

4. Sulfate adenyltransferase, EC 2.7.7.4
   ATP + GTP + H2O + sulfate => 5-adenylyl sulfate(2-) + GDP + phosphate + Diphosphate  (cytosol)
   Genes: ECP02994832_RS07270 and ECP02994832_RS07265
   MetaNetX MNXR69878

5. Taurine dioxygenase, EC 1.14.11.17
   2-Oxoglutarate + O2 + Taurine => Aminoacetaldehyde + CO2 + H+ + Sulfite + Succinate  (cytosol)
   Genes: ECP02994832_RS19550
   MetaNetX MNXR69939

6. FMN-dependent monooxygenase taurine
   Reduced FMN + O2 + Taurine => Aminoacetaldehyde + FMN + H2O + H+ + Sulfite  (cytosol)
   Genes: ECP02994832_RS16575
   MetaNetX MNXR82821

7. AMP,sulfite:thioredoxin-disulfide oxidoreductase(adenosine-5-phosphosulfate-forming), EC 1.8.4.10
   H2O + Phosphoadenosine phosphosulfate + Reduced thioredoxin => AMP + 2 H+ + phosphate + Sulfite + Oxidized thioredoxin  (cytosol)
   Genes: unknown gene and ECP02994832_RS07215
   MetaNetX MNXR81713

8. Thioredoxin reductase (EC 1.8.1.9)
   H+ + NADPH + Oxidized thioredoxin <=> NADP+ + Reduced thioredoxin  (cytosol)
   Genes: ECP02994832_RS16810
   MetaNetX MNXR84310

Genes: 1125649.3.3449_12.peg, ECP02994832_RS07215, ECP02994832_RS07270, ECP02994832_RS07265, 1125649.3.3450_14.peg, 1125649.3.3451_15.peg, ECP02994832_RS19550, ECP02994832_RS16575, ECP02994832_RS04140, ECP02994832_RS16810